Gut microbiome atlas model msp_0455: Pyrimidine metabolism
Organism: Candidatus Gastranaerophilales sp1 (metagenomic species pangenome msp_0455)
47 reactions.
The model file names no subsystems; reactions are grouped by the subsystem or pathway that their identifiers have in BiGG, VMH, KEGG or MetaCyc, so a group may be only a fragment of its pathway.

1. rxn00107, EC 2.7.4.6
   ATP + 2'-Deoxy-5-hydroxymethylcytidine-5'-diphosphate <=> ADP + 2'-Deoxy-5-hydroxymethylcytidine-5'-triphosphate  (cytosol)

2. ATP:nucleoside-diphosphate phosphatransferase (rxn00117), EC 2.7.4.6
   ATP + UDP <=> ADP + UTP  (cytosol)

3. UTP:cytidine 5'-phosphotransferase (rxn00368), EC 2.7.1.48
   UTP + Cytidine => UDP + CMP  (cytosol)

4. UTP:ammonia ligase(ADP-forming) (rxn00410), EC 6.3.4.2
   ATP + NH3 + UTP <=> ADP + Phosphate + CTP + 2 H+  (cytosol)

5. ATP:nucleoside-diphosphate phosphatransferase (rxn00409), EC 2.7.4.6
   ATP + CDP <=> ADP + CTP  (cytosol)

6. UTP:ammonia ligase(ADP-forming) (rxn00412), EC 6.3.4.2
   H2O + ATP + L-Glutamine + UTP => ADP + Phosphate + L-Glutamate + CTP + 2 H+  (cytosol)

7. UTP:uridine 5'-phosphotransferase (rxn00712), EC 2.7.1.48
   UTP + Uridine => UDP + UMP  (cytosol)

8. ATP:nucleoside-phosphate phosphotransferase (rxn00119), EC 2.7.4.4, 2.7.4.14, 2.7.4.22, 2.7.4.-
   ATP + UMP <=> ADP + UDP  (cytosol)

9. Uridine 5'-monophosphate phosphohydrolase (rxn00708), EC 3.1.3.5, 3.1.3.5
   H2O + UMP => Phosphate + H+ + Uridine  (cytosol)

10. ATP:uridine 5'-phosphotransferase (rxn00709), EC 2.7.1.48
   ATP + Uridine => ADP + UMP  (cytosol)

11. Orotidine-5'-phosphate carboxy-lyase (rxn00710), EC 4.1.1.23
   H+ + Orotidylic acid <=> CO2 + UMP  (cytosol)

12. GTP:uridine 5'-phosphotransferase (rxn00713), EC 2.7.1.48
   GTP + Uridine => GDP + UMP  (cytosol)

13. ITP:uridine 5'-phosphotransferase (rxn00715), EC 2.7.1.48
   ITP + Uridine => IDP + UMP  (cytosol)

14. Uridine:orthophosphate ribosyltransferase (rxn01366), EC 2.4.2.2, 2.4.2.3
   Phosphate + H+ + Uridine <=> Uracil + Ribose 1-phosphate  (cytosol)

15. UMP:pyrophosphate phosphoribosyltransferase (rxn00711), EC 2.4.2.9
   Uracil + PRPP => PPi + UMP  (cytosol)

16. 5,6-Dihydrouracil:NAD+ oxidoreductase (rxn00719), EC 1.3.1.1
   NADH + H+ + Uracil => NAD + Hydrouracil  (cytosol)

17. deoxyuridine:orthophosphate 2-deoxy-D-ribosyltransferase (rxn01799), EC 2.4.2.1, 2.4.2.4, 2.4.2.23, 2.4.2.2
   Phosphate + H+ + Deoxyuridine <=> Uracil + deoxyribose-1-phosphate  (cytosol)

18. Thymidine:orthophosphate deoxyribosyltransferase (rxn01146), EC 2.4.2.4
   Phosphate + H+ + Thymidine <=> Thymine + deoxyribose-1-phosphate  (cytosol)

19. 5,6-Dihydrothymine:NAD+ oxidoreductase (rxn01027), EC 1.3.1.1
   NADH + H+ + Thymine => NAD + Dihydrothymine  (cytosol)

20. Cytidine:orthophosphate alpha-D-ribosyltransferase (rxn01648), EC 2.4.2.2
   Phosphate + H+ + Cytidine <=> Cytosine + Ribose 1-phosphate  (cytosol)

21. Cytidine-5'-monophosphate phosphoribo(deoxyribo)hydrolase (rxn00362), EC 3.2.2.10
   H2O + CMP <=> ribose-5-phosphate + Cytosine  (cytosol)

22. dGTP:uridine 5'-phosphotransferase (rxn01370), EC 2.7.1.48
   dGTP + Uridine => UMP + dGDP  (cytosol)

23. dUTP:uridine 5'-phosphotransferase (rxn01679), EC 2.7.1.48
   Uridine + dUTP => UMP + dUDP  (cytosol)

24. ATP:dTMP phosphotransferase (rxn01517), EC 2.7.4.4, 2.7.4.9
   ATP + dUMP <=> ADP + dUDP  (cytosol)

25. ATP:nucleoside-diphosphate phosphatransferase (rxn01678), EC 2.7.4.6
   ATP + dUDP <=> ADP + dUTP  (cytosol)

26. dUTP nucleotidohydrolase (rxn01519), EC 3.6.1.19, 3.6.1.23
   H2O + dUTP => PPi + dUMP  (cytosol)

27. 5'-nucleotidase (dUMP) (rxn01521), EC 3.1.3.5, 3.1.3.5
   H2O + dUMP => Phosphate + H+ + Deoxyuridine  (cytosol)

28. ATP:deoxyuridine 5'-phosphotransferase (rxn01518), EC 2.7.1.21
   ATP + Deoxyuridine => ADP + dUMP  (cytosol)

29. dUTP:cytidine 5'-phosphotransferase (rxn01706), EC 2.7.1.48
   dUTP + Cytidine => CMP + dUDP  (cytosol)

30. Ribonucleotide reductase: UTP (rxn05236), EC 1.17.4.2
   UTP + trdrd => H2O + dUTP + trdox  (cytosol)

31. Cytidine-5'-monophosphate phosphohydrolase (rxn00363), EC 3.1.3.5, 3.1.3.5
   H2O + CMP => Phosphate + H+ + Cytidine  (cytosol)

32. ATP:cytidine 5'-phosphotransferase (rxn00365), EC 2.7.1.48
   ATP + Cytidine => ADP + CMP  (cytosol)

33. GTP:cytidine 5'-phosphotransferase (rxn00369), EC 2.7.1.48
   GTP + Cytidine => GDP + CMP  (cytosol)

34. ITP:cytidine 5'-phosphotransferase (rxn00707), EC 2.7.1.48
   ITP + Cytidine => CMP + IDP  (cytosol)

35. Cytidine aminohydrolase (rxn01368), EC 3.5.4.5
   H2O + H+ + Cytidine => NH3 + Uridine  (cytosol)

36. dGTP:cytidine 5'-phosphotransferase (rxn01510), EC 2.7.1.48
   dGTP + Cytidine => CMP + dGDP  (cytosol)

37. ATP:CMP phosphotransferase (rxn00364), EC 2.7.4.14
   ATP + CMP <=> ADP + CDP  (cytosol)

38. Carbon-dioxide:L-glutamine amido-ligase (ADP-forming, (rxn00414), EC 6.3.5.5
   H2O + 2 ATP + L-Glutamine + H2CO3 => 2 ADP + Phosphate + L-Glutamate + H+ + Carbamoylphosphate  (cytosol)

39. (S)-Dihydroorotate:(acceptor) oxidoreductase (rxn01361), EC 1.3.1.14, 1.3.99.11, 1.3.3.2
   NADH + H+ + Orotate => NAD + S-Dihydroorotate  (cytosol)

40. ATP:dTMP phosphotransferase (rxn01513), EC 2.7.4.12, 2.7.4.9
   ATP + dTMP <=> ADP + dTDP  (cytosol)

41. Deoxycytidine aminohydrolase (rxn01800), EC 3.5.4.14, 3.5.4.5
   H2O + H+ + Deoxycytidine => NH3 + Deoxyuridine  (cytosol)

42. 2',3'-Cyclic UMP 3'-nucleotidohydrolase (rxn02522), EC 3.1.4.16
   H2O + 2',3'-Cyclic UMP => 3'-UMP  (cytosol)

43. Uridine 3'-monophosphate phosphohydrolase (rxn01367), EC 3.1.3.6
   H2O + 3'-UMP => Phosphate + H+ + Uridine  (cytosol)

44. 2',3'-Cyclic CMP 3'-nucleotidohydrolase (rxn02762), EC 3.1.4.16
   H2O + 2',3'-Cyclic CMP => 3'-CMP  (cytosol)

45. Cytidine 3'-phosphate phosphohydrolase (rxn01704), EC 3.1.3.6
   H2O + 3'-CMP => Phosphate + H+ + Cytidine  (cytosol)

46. TRDR (rxn05289), EC 1.6.4.5, 1.8.1.9
   NADP + trdrd => NADPH + H+ + trdox  (cytosol)

47. 2'-Deoxyuridine 5'-diphosphate:oxidized-thioredoxin (rxn06075), EC 1.17.4.1
   UDP + trdrd => H2O + dUDP + trdox  (cytosol)